iAK692_autotrophy.xml (MEWorkbench/biocomponents), a genome-scale metabolic model of an organism or community that the file does not name: subsystems with one or two reactions

Gluconeogenesis
1. SP0025, EC 3.2.1.-
   branching-glycogen → glycogen  (cytosol)
   Genes: SPLC1_S170310 or SPLC1_S171440 or SPLC1_S540310

Pentose phosphate pathway/ carbon fixation
1. SP0035, EC 4.1.2.22
   phosphate + fructose-6-phosphate → H2O + D-erythrose-4-phosphate + acetylphosphate  (cytosol)
   Genes: SPLC1_S271390
2. SP0040, EC 4.1.2.9
   phosphate + D-xylulose-5-phosphate → H2O + D-glyceraldehyde-3-phosphate + acetylphosphate  (cytosol)
   Genes: SPLC1_S271390

Arginine biosynthesis II (acetyl cycle)
1. SP0115, EC 2.3.1.35
   L-glutamate + N-acetyl-L-ornithine → N-acetyl-L-glutamate + L-ornithine  (cytosol)
   Genes: SPLC1_S202710

Membrane Lipid Metabolism fatty acid biosynthesis)
1. SP0429, EC 6.4.1.2
   ATP + acetyl-CoA + HCO3- → ADP + phosphate + malonyl-CoA + 2 H+  (cytosol)
   Genes: SPLC1_S541320 and SPLC1_S500810 and SPLC1_S490480 and SPLC1_S270220

HCO3 equilibration reaction
1. SP0504, EC 4.2.1.1
   H2O + CO2 → H2CO3  (cytosol)
   Genes: SPLC1_S220070
2. SP0505, EC 4.2.1.1
   HCO3- + H+ → H2O + CO2entry  (cytosol)
   Genes: SPLC1_S220070

Aerobic respiration - electron donor II
1. SP0544, EC 1.9.3.1
   O2 + 4 reduced cytochrome c → 4 H+ + 4 oxidized cytochrome c  (cytosol)
   Genes: SPLC1_S490220 or SPLC1_S490230 or SPLC1_S490240
2. SP0545, EC 1.10.3.-
   2 oxidized cytochrome c + ubiquinol-8 ⇌ 2 reduced cytochrome c + ubiquinone-8  (cytosol)
   Genes: SPLC1_S171250 or SPLC1_S171260 or SPLC1_S171270

arsenate detoxification II
1. SP0547, EC 1.20.4.1
   arsenate + reduced-glutathione → arsenite + oxidized-glutathione + H2O  (cytosol)
   Genes: SPLC1_S206750

Chlorophyll a biosynthesis I
1. SP0565, EC 2.5.1.62
   chlorophyllide a + phytyl-PP + H+ → chlorophyll a + diphosphate  (cytosol)
   Genes: SPLC1_S530330

creatinine degradation I
1. SP0573, EC 3.5.2.10
   creatinine + H2O ⇌ creatine  (cytosol)
   Genes: SPLC1_S240290 or SPLC1_S410760

Entner-Doudoroff pathway
1. SP0575, EC 5.1.3.3
   alpha-D-glucose ⇌ beta-D-glucose  (cytosol)
   Genes: SPLC1_S300250

Glutathione metabolism
1. SP0577, EC 3.5.2.9
   5-oxoproline + 2 H2O + ATP → L-glutamate + phosphate + ADP + 2 H+  (cytosol)
   Genes: SPLC1_S100600
2. SP0578, EC 2.3.2.2
   R-S-glutathione + H2O → Cys-Gly + L-glutamate  (cytosol)
   Genes: SPLC1_S501050 Closed in the default model.

glutathione-mediated detoxification
1. SP0579, EC 2.5.1.18
   reduced-glutathione + R-X → R-S-glutathione + H-X  (cytosol)
   Genes: SPLC1_S550970 or SPLC1_S100530

Hydrogen oxidation II (aerobic)
1. SP0586, EC 1.12.1.2
   H2 + NAD+ ⇌ NADH + H+  (cytosol)
   Genes: SPLC1_S300750 or SPLC1_S300770 or SPLC1_S300790 or SPLC1_S300800 or SPLC1_S300760

Methylglyoxal Metabolism
1. SP0588
   methylglyoxal + NADPH + H+ → acetol + NADP+  (cytosol)
   Genes: SPLC1_S102150 or SPLC1_S060790
2. SP0589
   acetol + H+ + NADH → L-1,2-propanediol + NAD+  (cytosol)
   Genes: SPLC1_S102150 or SPLC1_S060790

Phycocyanobilin biosynthesis
1. SP0593, EC 1.14.99.3
   protoheme IX + 3 NADH + 3 O2 → biliverdin-IX-alpha + Fe2+ + CO + 3 NAD+ + 3 H2O  (cytosol)
   Genes: SPLC1_S101080
2. SP0594, EC 1.3.7.5
   biliverdin-IX-alpha + reduced ferredoxin → (3Z)-phycocyanobilin + oxidized ferredoxin  (cytosol)
   Genes: SPLC1_S082560

Sulfolipid biosynthesis
1. SP0610, EC 3.1.3.1
   UDP-D-glucose + SO3 + H+ → H2O + UDP-sulfoquinovose  (cytosol)
   Genes: SPLC1_S203630
2. SP0611
   UDP-sulfoquinovose + 1,2-diacylglycerol → UDP + sulfoquinovosyldiacylglycerol  (cytosol)
   Genes: SPLC1_S540550

UDP-D-xylose biosynthesis
1. SP0657, EC 4.1.1.35
   UDP-D-glucuronate + H+ → UDP-xylose + CO2  (cytosol)
   Genes: unknown gene

UDP-D-galacturonate biosynthesis
1. SP0658, EC 5.1.3.6
   UDP-D-glucuronate ⇌ UDP-galacturonate  (cytosol)
   Genes: SPLC1_S500600

Cofactor and Prosthetic Group Biosynthesis--biotin
1. SP0660, EC 6.3.4.15
   BCCP-monomer + biotin + ATP → diphosphate + AMP + biotinylated BCCP-monomer  (cytosol)
   Genes: SPLC1_S542460

Cofactor and Prosthetic Group Biosynthesis--coenzyme B/coenzyme M regeneration
1. SP0663, EC 1.8.98.1
   CoB-CoM heterodisulfide + dihydromethanophenazine → methanophenazine + coenzyme B + coenzyme M  (cytosol)
   Genes: SPLC1_S102780

Cofactor and Prosthetic Group Biosynthesis--coenzyme M biosynthesis
1. SP0664, EC 3.1.3.71
   (2R)-O-Phospho-3-sulfolactate + H2O → (2R)-3-sulfolactate + phosphate  (cytosol)
   Genes: SPLC1_S202370

ATP maintenance
1. SP0684, EC 3.6.1.3
   ATP + H2O → ADP + phosphate  (cytosol)
   Genes: unknown gene

ATP synthesis from choloplast --Chla
1. SP0685, EC 3.6.3.14
   ADP [cytosol] + 3 H+ [extra_organism] + phosphate [cytosol] ⇌ ATP [cytosol] + H2O [cytosol] + 2 H+ [cytosol]
   Genes: SPLC1_S205550 and SPLC1_S205560 and SPLC1_S205570 and SPLC1_S205580 and SPLC1_S205590 and SPLC1_S205600 and SPLC1_S010850 and SPLC1_S083010 Closed in the default model.

Lighting Reaction -- Chen Yang
1. SP0686
   2 NADP+ + 2.6 ADP + 2.6 phosphate + 4 APF + 2 H2O → 2 NADPH + 2.6 ATP + O2pro + 2 H+  (cytosol)

Oxidative Phosphorylation--Chen Yange
1. SP0687
   NADH + 0.5 O2 + 2.5 ADP + 2.5 phosphate + 3.5 H+ → 3.5 H2O + NAD+ + 2.5 ATP  (cytosol) Closed in the default model.
2. SP0688
   FADH2 + 0.5 O2 + 1.5 ADP + 1.5 phosphate + 2.5 H+ → 2.5 H2O + FAD + 1.5 ATP  (cytosol) Closed in the default model.

EPS biosynthesis
1. SP0691
   2 UDP-D-glucose + 2.7 UDP-galactose + 0.7 GDP-L-fucose + 0.3 dTDP-alpha-L-rhamnose + 1.3 UDP-xylose + 2 UDP-D-glucuronate + 2 UDP-galacturonate + SO4 + 3 ATP → exopolysaccharide + H2O + 10 UDP + 0.7 GDP + 0.3 dTDP + 3 ADP  (cytosol)

Biomass
1. SP0699
   0.8404 protein + 0.123 carbohydrate + 0.0182 lipid + 0.013 RNA + 0.0039 DNA + 0.0016 chlorophyll a + 97 ATP → biomass + 97 ADP + 97 phosphate  (cytosol)

Molybdenum exchange
1. Motex
   Mo [cytosol] ⇌ Mo [extra_organism]
2. MotexX
   Mo ⇌ Mo  (extra_organism)

Sodium exchange
1. Natex
   Na+ [cytosol] ⇌ Na [extra_organism]
2. NatexX
   Na ⇌ Na  (extra_organism)

Adenosylcobalamin(coenzymeB12) exchange
1. ADOCBLtex
   coenzymeB12 [cytosol] ⇌ coenzymeB12 [extra_organism] Closed in the default model.